One subsystem of KBase model GCF_000018785.1, a genome-scale metabolic model of Acholeplasma laidlawii PG-8A: 40 reactions and 18 genes.
The model file names no subsystems; reactions are grouped by the subsystem or pathway that their identifiers have in BiGG, VMH, KEGG or MetaCyc, so a group may be only a fragment of its pathway.

- H2O [cytosol] + ATP [cytosol] + L-methionine R-oxide [extracellular space] -> ADP [cytosol] + Phosphate [cytosol] + H+ [cytosol] + L-methionine R-oxide [cytosol]. L-methionine R-oxide transport via ABC system, encoded by ACL_RS04960 and ACL_RS04955.
- H2O [cytosol] + ATP [cytosol] + Pb [cytosol] -> ADP [cytosol] + Phosphate [cytosol] + H+ [cytosol] + Pb [extracellular space]. Lead (Pb+2) ABC transporter, encoded by ACL_RS05600 and ACL_RS03875 and ACL_RS02265 and ACL_RS02145 and ACL_RS03985.
- H2O [cytosol] + ATP [cytosol] + L-alanylglycine [extracellular space] -> ADP [cytosol] + Phosphate [cytosol] + H+ [cytosol] + L-alanylglycine [cytosol]. oligopeptide-transporting ATPase (EC 3.6.3.23, 3.A.1.5.-), encoded by ACL_RS06040.
- H2O [cytosol] + ATP [cytosol] + ala-L-Thr-L [extracellular space] -> ADP [cytosol] + Phosphate [cytosol] + H+ [cytosol] + ala-L-Thr-L [cytosol]. Dipeptide transport via ABC system (ala-thr) (EC 3.A.1.5.-), encoded by ACL_RS06040.
- H2O [cytosol] + ATP [cytosol] + ala-L-glu-L [extracellular space] -> ADP [cytosol] + Phosphate [cytosol] + H+ [cytosol] + ala-L-glu-L [cytosol]. Dipeptide transport via ABC system (ala-glu) (EC 3.A.1.5.-), encoded by ACL_RS06040.
- Phosphoenolpyruvate [cytosol] + Salicin [extracellular space] <-> Pyruvate [cytosol] + Salicin-6P [cytosol]. salicin transport via PEP:Pyr PTS, encoded by ptsP.
- H+ [extracellular space] + chromate [cytosol] <-> H+ [cytosol] + chromate [extracellular space]. chromate transport out via proton antiport (EC 2.A.51.-.-), encoded by ACL_RS00980 and ACL_RS00975.
- H2O [cytosol] + ATP [cytosol] + Cys-Gly [extracellular space] -> ADP [cytosol] + Phosphate [cytosol] + H+ [cytosol] + Cys-Gly [cytosol]. oligopeptide-transporting ATPase (EC 3.6.3.23, 3.A.1.5.-), encoded by ACL_RS06040.
- H2O [cytosol] + ATP [cytosol] + Gly-Met [extracellular space] -> ADP [cytosol] + Phosphate [cytosol] + H+ [cytosol] + Gly-Met [cytosol]. oligopeptide-transporting ATPase (EC 3.6.3.23, 3.A.1.5.-), encoded by ACL_RS06040.
- H2O [cytosol] + ATP [cytosol] + ala-L-asp-L [extracellular space] -> ADP [cytosol] + Phosphate [cytosol] + H+ [cytosol] + ala-L-asp-L [cytosol]. oligopeptide-transporting ATPase (EC 3.6.3.23, 3.A.1.5.-), encoded by ACL_RS06040.
- H2O [cytosol] + ATP [cytosol] + Gly-Phe [extracellular space] -> ADP [cytosol] + Phosphate [cytosol] + H+ [cytosol] + Gly-Phe [cytosol]. Gly-Phe ABC transporters (EC 3.A.1.5.-), encoded by ACL_RS06040.
- H2O [cytosol] + ATP [cytosol] + Ferrichrome [extracellular space] -> ADP [cytosol] + Phosphate [cytosol] + H+ [cytosol] + Ferrichrome [cytosol]. ferrichrome transport via ABC system, encoded by ACL_RS04740.
- H2O [cytosol] + ATP [cytosol] + Gly-Cys [extracellular space] -> ADP [cytosol] + Phosphate [cytosol] + H+ [cytosol] + Gly-Cys [cytosol]. Gly-Cys ABC transporters (EC 3.A.1.5.-), encoded by ACL_RS06040.
- H2O [cytosol] + ATP [cytosol] + Gly-Gln [extracellular space] -> ADP [cytosol] + Phosphate [cytosol] + H+ [cytosol] + Gly-Gln [cytosol]. oligopeptide-transporting ATPase (EC 3.6.3.23, 3.A.1.5.-), encoded by ACL_RS06040.
- H+ [extracellular space] + Riboflavin [extracellular space] <-> H+ [cytosol] + Riboflavin [cytosol]. riboflavin transport in via proton symport, encoded by ACL_RS02005.
- H2O [cytosol] + ATP [cytosol] + Mg [extracellular space] -> ADP [cytosol] + Phosphate [cytosol] + H+ [cytosol] + Mg [cytosol]. Mg2+-importing ATPase (EC 3.6.3.2, 7.2.2.m), no gene assigned.
- Arsenate [cytosol] -> Arsenate [extracellular space]. Arsenate transporter, encoded by ACL_RS00700.
- H2O [cytosol] + ATP [cytosol] + Gly-Tyr [extracellular space] -> ADP [cytosol] + Phosphate [cytosol] + H+ [cytosol] + Gly-Tyr [cytosol]. Gly-Try ABC transporters (EC 3.A.1.5.-), encoded by ACL_RS06040.
- H2O [cytosol] + ATP [cytosol] + L-Methionine S-oxide [extracellular space] -> ADP [cytosol] + Phosphate [cytosol] + H+ [cytosol] + L-Methionine S-oxide [cytosol]. L-methionine S-oxide transport via ABC system, encoded by ACL_RS04960 and ACL_RS04955.
- H2O [cytosol] + ATP [cytosol] + Ala-Leu [extracellular space] -> ADP [cytosol] + Phosphate [cytosol] + H+ [cytosol] + Ala-Leu [cytosol]. oligopeptide-transporting ATPase (EC 3.6.3.23, 3.A.1.5.-), encoded by ACL_RS06040.
- H2O [cytosol] + ATP [cytosol] + gly-asp-L [extracellular space] -> ADP [cytosol] + Phosphate [cytosol] + H+ [cytosol] + gly-asp-L [cytosol]. oligopeptide-transporting ATPase (EC 3.6.3.23), encoded by ACL_RS06040.
- H+ [extracellular space] + HYXN [extracellular space] <-> H+ [cytosol] + HYXN [cytosol]. Hypoxanthine ion-coupled transport, encoded by ACL_RS06780.
- H2O [cytosol] + ATP [cytosol] + gly-pro-L [extracellular space] -> ADP [cytosol] + Phosphate [cytosol] + H+ [cytosol] + gly-pro-L [cytosol]. Dipeptide transport via ABC system (gly-pro-L) (EC 3.A.1.5.-), encoded by ACL_RS06040.
- H2O [cytosol] + ATP [cytosol] + Gly-Leu [extracellular space] -> ADP [cytosol] + Phosphate [cytosol] + H+ [cytosol] + Gly-Leu [cytosol]. Gly-Leu ABC transporters (EC 3.A.1.5.-), encoded by ACL_RS06040.
- H2O [cytosol] + ATP [cytosol] + BIOT [extracellular space] -> ADP [cytosol] + Phosphate [cytosol] + H+ [cytosol] + BIOT [cytosol]. Biotin ABC transporter, encoded by ACL_RS07200.
- O2 [extracellular space] <-> O2 [cytosol]. O2 transport via diffusion, no gene assigned.
- H2O [cytosol] + ATP [cytosol] + gly-glu-L [extracellular space] -> ADP [cytosol] + Phosphate [cytosol] + H+ [cytosol] + gly-glu-L [cytosol]. Dipeptide transport via ABC system (gly-glu), encoded by ACL_RS06040.
- H2O [cytosol] + ATP [cytosol] + Ala-Gln [extracellular space] -> ADP [cytosol] + Phosphate [cytosol] + H+ [cytosol] + Ala-Gln [cytosol]. oligopeptide-transporting ATPase (EC 3.6.3.23, 3.A.1.5.-), encoded by ACL_RS06040.
- H+ [extracellular space] + Uracil [extracellular space] <-> H+ [cytosol] + Uracil [cytosol]. Uracil permease (EC 2.A.40.-.-), encoded by ACL_RS06810.
- H2O [cytosol] + ATP [cytosol] + met-L-ala-L [extracellular space] -> ADP [cytosol] + Phosphate [cytosol] + H+ [cytosol] + met-L-ala-L [cytosol]. Dipeptide transport via ABC system (met-ala) (EC 3.A.1.5.-), encoded by ACL_RS06040.
- H2O [cytosol] + ATP [cytosol] + gly-asn-L [extracellular space] -> ADP [cytosol] + Phosphate [cytosol] + H+ [cytosol] + gly-asn-L [cytosol]. Dipeptide transport via ABC system (gly-asn) (EC 3.A.1.5.-), encoded by ACL_RS06040.
- H2O [cytosol] + ATP [cytosol] + Ala-His [extracellular space] -> ADP [cytosol] + Phosphate [cytosol] + H+ [cytosol] + Ala-His [cytosol]. oligopeptide-transporting ATPase (EC 3.6.3.23, 3.A.1.5.-), encoded by ACL_RS06040.
- CO2 [extracellular space] <-> CO2 [cytosol]. CO2 transporter via diffusion, no gene assigned.
- 4-Hydroxy-benzylalcohol [cytosol] -> 4-Hydroxy-benzylalcohol [extracellular space]. transport of 4-hydroxybenzyl alcohol [extraorganism-cytosol](passive), no gene assigned.
- Sulfate [extracellular space] + H+ [extracellular space] -> Sulfate [cytosol] + H+ [cytosol]. sulfate transport in via proton symport (EC 2.A.53.-.-), no gene assigned.
- Cl- [extracellular space] -> Cl- [cytosol]. chlorideion transport out via diffusion, no gene assigned.
- NH3 [extracellular space] -> NH3 [cytosol]. Ammonia transport via diffusion, no gene assigned.
- Co2+ [extracellular space] -> Co2+ [cytosol]. cobalt transport in/out via permease (no H+), no gene assigned.
- H2O [cytosol] + ATP [cytosol] + Cu2+ [extracellular space] -> ADP [cytosol] + Phosphate [cytosol] + Cu2+ [cytosol] + H+ [cytosol]. Copper transport via ABC system, encoded by ACL_RS05600 and ACL_RS06200 and ACL_RS03875 and ACL_RS02265 and ACL_RS02145 and ACL_RS03985.
- H2O [cytosol] + ATP [cytosol] + Cu2+ [cytosol] -> ADP [cytosol] + Phosphate [cytosol] + Cu2+ [extracellular space] + H+ [cytosol]. Copper-transporting ATPase (EC 3.6.3.-, 3.6.3.4, 3.A.3.-.-), encoded by ACL_RS05600 and ACL_RS03875 and ACL_RS06200 and ACL_RS02145 and ACL_RS02265 and ACL_RS03985.

Genes: ACL_RS04960, ACL_RS04955, ACL_RS05600, ACL_RS03875, ACL_RS02265, ACL_RS02145, ACL_RS03985, ACL_RS06040, ptsP, ACL_RS06200, ACL_RS00980, ACL_RS00975, ACL_RS04740, ACL_RS02005, ACL_RS00700, ACL_RS06780, ACL_RS07200, ACL_RS06810

Subsystem: Transport